output_orthofinder_from_ec042 (PaulineGHG/aucomana): genome-scale metabolic model of an organism or community that the file does not name (continued)
- NAD salvage pathway III (to nicotinamide riboside): 2, 8
- nitrate reduction V (assimilatory): 2, 8
- PWY-8187: 2, 4
- L-citrulline degradation: 2, 7
- CO2 fixation into oxaloacetate (anaplerotic): 2, 2
- sucrose degradation IV (sucrose phosphorylase): 2, 2
- chitin biosynthesis: 2, 2
- L-cysteine biosynthesis IX (Trichomonas vaginalis): 2, 2
- cardiolipin biosynthesis II: 2, 3
- phosphatidylglycerol biosynthesis II (non-plastidic): 2, 3
- phosphatidylglycerol biosynthesis I (plastidic): 2, 3
- cardiolipin biosynthesis III: 2, 3
- cardiolipin biosynthesis I: 2, 3
- phosphatidylethanolamine biosynthesis I: 2, 2
- starch degradation V: 2, 2
- L-phenylalanine biosynthesis III (cytosolic, plants): 2, 2
- L-sorbose degradation: 2, 3
- hydrogen to fumarate electron transfer: 2, 10
- glycerol-3-phosphate to fumarate electron transfer: 2, 8
- canavanine biosynthesis: 2, 2
- yersiniabactin biosynthesis: 2, 2
- pyruvate to cytochrome bd oxidase electron transfer: 2, 5
- pyruvate to cytochrome bo oxidase electron transfer: 2, 4
- tRNA methylation (yeast): 2, 2
- two-component alkanesulfonate monooxygenase: 2, 5
- thiamine diphosphate biosynthesis II (Bacillus): 2, 2
- thiamine diphosphate biosynthesis I (E. coli): 2, 2
- chitin degradation II (Vibrio): 2, 1
- lipoate biosynthesis and incorporation III (Bacillus): 2, 2
- lipoate salvage II: 2, 1
- diacylglycerol and triacylglycerol biosynthesis: 2, 2
- L-proline degradation I: 2, 1
- [2Fe-2S] iron-sulfur cluster biosynthesis: 2, 2
- hypoglycin biosynthesis: 2, 4
- luteolin triglucuronide degradation: 2, 1
- nitrate reduction IX (dissimilatory): 2, 10
- heme b biosynthesis IV (Gram-positive bacteria): 2, 2
- ophthalmate biosynthesis: 2, 2
- bryostatin biosynthesis: 2, 1
- pederin biosynthesis: 2, 1
- bis(guanylyl molybdopterin) cofactor sulfurylation: 2, 2
- phenylacetate degradation I (aerobic): 2, 2
- benzoyl-CoA degradation I (aerobic): 2, 2
- phytate degradation I: 2, 1
- guanosine nucleotides degradation I: 2, 10
- sucrose degradation V (sucrose alpha-glucosidase): 2, 3
- lipoate salvage I: 2, 1
- cob(II)yrinate a,c-diamide biosynthesis II (late cobalt incorporation): 2, 2
- di-trans,poly-cis-undecaprenyl phosphate biosynthesis: 2, 2
- octanoyl-[acyl-carrier protein] biosynthesis (mitochondria, yeast): 2, 3
- spermine and spermidine degradation I: 2, 1
- pyruvate decarboxylation to acetyl CoA: 2, 2
- queuosine biosynthesis III (queuosine salvage): 2, 2
- lipoate biosynthesis and incorporation II: 2, 2
- muropeptide degradation: 2, 2
- glycerol-3-phosphate to cytochrome bo oxidase electron transfer: 2, 6
- NADH to cytochrome bd oxidase electron transfer II: 2, 17
- succinate to cytochrome bd oxidase electron transfer: 2, 9
- proline to cytochrome bo oxidase electron transfer: 2, 4
- succinate to cytochrome bo oxidase electron transfer: 2, 8
- NADH to cytochrome bo oxidase electron transfer II: 2, 16
- aerobic respiration II (cytochrome c) (yeast): 2, 18
- nitrate reduction VIIIb (dissimilatory): 2, 19
- oleate beta-oxidation (thioesterase-dependent, yeast): 2, 2
- chitobiose degradation: 2, 3
- lipoate biosynthesis and incorporation I: 2, 2
- spermidine biosynthesis I: 2, 2
- L-cysteine biosynthesis VII (from S-sulfo-L-cysteine): 2, 2
- assimilatory sulfate reduction III: 2, 4
- lactose and galactose degradation I: 2, 5
- thiamine salvage I: 2, 2
- trehalose biosynthesis I: 2, 2
- UDP-N-acetyl-alpha-D-mannosaminouronate biosynthesis: 2, 2
- xanthine and xanthosine salvage: 2, 2
- D-xylose degradation I: 2, 2
- L-carnitine degradation III: 1, 1
- L-malate degradation II: 1, 1
- phosphatidate biosynthesis (yeast): 1, 1
- D-malate degradation: 1, 1
- photosynthesis light reactions: 1, 1
- NADPH to cytochrome c oxidase via plastocyanin: 1, 1
- formate oxidation to CO2: 1, 3
- oxalate degradation VI: 1, 3
- oxalate degradation III: 1, 3
- tetrahydropteridine recycling: 1, 1
- ascorbate glutathione cycle: 1, 1
- ascorbate recycling (cytosolic): 1, 1
- fructose degradation: 1, 1
- ubiquinol-9 biosynthesis (eukaryotic): 1, 1
- ubiquinol-9 biosynthesis (prokaryotic): 1, 1
- cyclopropane fatty acid (CFA) biosynthesis: 1, 1
- lipid A-core biosynthesis (P. gingivalis): 1, 1
- malonate decarboxylase activation: 1, 1
- gallate biosynthesis: 1, 1
- mannosylglycerate biosynthesis I: 1, 1
- trans-4-hydroxy-L-proline degradation I: 1, 1
- 8-amino-7-oxononanoate biosynthesis III: 1, 1
- 2-aminoethylphosphonate degradation I: 1, 3
- sulfoacetaldehyde degradation IV: 1, 3
- triethylamine degradation: 1, 3
- 2-hydroxypenta-2,4-dienoate degradation: 1, 3
- cis-genanyl-CoA degradation: 1, 1
- ethanol degradation III: 1, 1
- acetate conversion to acetyl-CoA: 1, 1
- glycine degradation (Stickland reaction): 1, 2
- pyruvate fermentation to (R)-acetoin I: 1, 6
- pyruvate fermentation to (R)-acetoin II: 1, 6
- pyruvate fermentation to (S)-acetoin: 1, 6
- ethylmalonyl-CoA pathway: 1, 3
- isopropanol biosynthesis (engineered): 1, 3
- pyruvate fermentation to acetone: 1, 3
- acetoacetate degradation (to acetyl CoA): 1, 3
- polyhydroxybutanoate biosynthesis: 1, 3
- ketolysis: 1, 3
- ketogenesis: 1, 3
- jadomycin biosynthesis: 1, 4
- fatty acid biosynthesis initiation (type I): 1, 4
- phosphate acquisition: 1, 2
- N-acetylneuraminate and N-acetylmannosamine degradation II: 1, 1
- 4-aminobenzoate biosynthesis II: 1, 2
- adenine and adenosine salvage II: 1, 1
- menaquinol-8 biosynthesis: 1, 1
- adenosine deoxyribonucleotides de novo biosynthesis: 1, 4
- PWY-8072: 1, 3
- ansatrienin biosynthesis: 1, 3
- L-alanine degradation I: 1, 3
- pyruvate fermentation to ethanol II: 1, 5
- acetaldehyde biosynthesis I: 1, 5
- allantoin degradation to ureidoglycolate I (urea producing): 1, 1
- melibiose degradation: 1, 1
- putrescine degradation IV: 1, 1
- putrescine degradation V: 1, 1
- ammonia oxidation III: 1, 1
- ammonia oxidation I (aerobic): 1, 1
- adenosine nucleotides degradation III: 1, 1
- acridone alkaloid biosynthesis: 1, 2
- 4-hydroxy-2(1H)-quinolone biosynthesis: 1, 2
- arginine dependent acid resistance: 1, 2
- putrescine biosynthesis II: 1, 2
- L-arginine degradation IV (arginine decarboxylase/agmatine deiminase pathway): 1, 2
- L-asparagine biosynthesis II: 1, 2
- L-asparagine biosynthesis I: 1, 1
- L-aspartate degradation I: 1, 1
- L-aspartate biosynthesis: 1, 1
- L-asparagine degradation I: 1, 3
- beta-alanine biosynthesis III: 1, 1
- ATP biosynthesis: 1, 10
- glycine betaine biosynthesis II (Gram-positive bacteria): 1, 1
- glycine betaine biosynthesis III (plants): 1, 1
- choline degradation IV: 1, 1
- PWY-8184: 1, 1
- anteiso-branched-chain fatty acid biosynthesis: 1, 1
- L-isoleucine degradation II: 1, 1
- L-isoleucine degradation I: 1, 1
- L-leucine degradation III: 1, 1
- L-leucine degradation IV (Stickland reaction): 1, 1
- odd iso-branched-chain fatty acid biosynthesis: 1, 1
- L-leucine degradation I: 1, 1
- L-leucine degradation V (oxidative Stickland reaction): 1, 1
- even iso-branched-chain fatty acid biosynthesis: 1, 1
- L-valine degradation II: 1, 1
- L-valine degradation I: 1, 1
- L-valine degradation III (oxidative Stickland reaction): 1, 1
- 3-chlorocatechol degradation II (ortho): 1, 1
- 4-chlorocatechol degradation: 1, 1
- methanol oxidation to formaldehyde IV: 1, 2
- cellulose biosynthesis: 1, 2
- salinosporamide A biosynthesis: 1, 2
- bacilysin biosynthesis: 1, 2
- L-tyrosine biosynthesis II: 1, 2
- L-phenylalanine biosynthesis II: 1, 2
- L-tyrosine biosynthesis III: 1, 2
- cobalamin salvage (eukaryotic): 1, 2
- UTP and CTP dephosphorylation II: 1, 1
- pyrimidine nucleobases salvage II: 1, 1
- D-arabinose degradation II: 1, 1
- D-galactonate degradation: 1, 1
- L-glucose degradation: 1, 1
- alginate degradation: 1, 1
- phosphatidate metabolism, as a signaling molecule: 1, 1
- 1,4-dichlorobenzene degradation: 1, 1
- uracil degradation I (reductive): 1, 1
- NADH to dimethyl sulfoxide electron transfer: 1, 3
- L-alanine degradation II (to D-lactate): 1, 2
- PWY-8274: 1, 2
- PWY-8188: 1, 2
- vancomycin resistance I: 1, 2
- demethylmenaquinol-8 biosynthesis I: 1, 1
- fatty acid beta-oxidation III (unsaturated, odd number): 1, 2
- colibactin biosynthesis: 1, 1
- shinorine biosynthesis: 1, 1
- formate to nitrite electron transfer: 1, 6
- formate to trimethylamine N-oxide electron transfer: 1, 6
- stellatic acid biosynthesis: 1, 1
- methyl phomopsenoate biosynthesis: 1, 1
- 4-aminobutanoate degradation I: 1, 1
- D-galactarate degradation II: 1, 1
- pectin degradation II: 1, 1
- GDP-N-formyl-alpha-D-perosamine biosynthesis: 1, 1
- GDP-D-perosamine biosynthesis: 1, 1
- PWY-8225: 1, 1
- GDP-6-deoxy-D-talose biosynthesis: 1, 1
- GDP-D-rhamnose biosynthesis: 1, 1
- GDP-mycosamine biosynthesis: 1, 1
- GDP-L-colitose biosynthesis: 1, 1
- guanosine deoxyribonucleotides de novo biosynthesis I: 1, 4
- 2-O-alpha-mannosyl-D-glycerate degradation: 1, 2
- Salmonella enterica serotype O:6,7 O antigen biosynthesis: 1, 1
- Escherichia coli serotype O:183/Shigella boydii serotype O:10 O antigen biosynthesis: 1, 1
- Escherichia coli serotype O:77/Salmonella enterica serotype O:6,14 O antigen biosynthesis: 1, 1
- Escherichia coli serotype O:107 O antigen biosynthesis: 1, 1
- Escherichia coli serotype O:55/Salmonella enterica serotype O:50 O antigen biosynthesis: 1, 1
- Escherichia coli serotype O:111/Salmonella enterica serotype O:35 O antigen biosynthesis: 1, 1
- Escherichia coli serotype O:117 O antigen biosynthesis: 1, 1
- Escherichia coli serotype O:177 O antigen biosynthesis: 1, 1
- Escherichia coli serotype O:86 O antigen biosynthesis: 1, 1
- Escherichia coli serotype O:127 O antigen biosynthesis: 1, 1
- Salmonella enterica serotype O:18 O antigen biosynthesis: 1, 1
- Escherichia coli serotype O:15 O antigen biosynthesis: 1, 1
- Escherichia coli serotype O:169 O antigen biosynthesis: 1, 1
- Escherichia coli serotype O:149/Shigella boydii serotype O1 O antigen biosynthesis: 1, 1
- Escherichia coli serotype O:9a O antigen biosynthesis: 1, 1
- Escherichia coli serotype O:21/Salmonella enterica serotype O:38 O antigen biosynthesis: 1, 1
- Escherichia coli serotype O:51/Salmonella enterica serotype O:57 O antigen biosynthesis: 1, 1
- Escherichia coli serotype O:8 O antigen biosynthesis: 1, 1
- Escherichia coli serotype O:56 O antigen biosynthesis: 1, 1
- Escherichia coli serotype O:128 O antigen biosynthesis: 1, 1
- Escherichia coli serotype O:152 O antigen biosynthesis: 1, 1
- Escherichia coli serotype O:157/Salmonella enterica serotype O:30 O antigen biosynthesis: 1, 1
- Salmonella enterica serotype O:13 O antigen biosynthesis: 1, 1
- Escherichia coli serotype O:49 O antigen biosynthesis: 1, 1
- Escherichia coli serotype O:50 O antigen biosynthesis: 1, 1
- Escherichia coli serotype O:7 O antigen biosynthesis: 1, 1
- Shigella boydii serotype 6 O antigen biosynthesis: 1, 1
- Escherichia coli serotype O:71/Salmonella enterica serotype O:28ac O antigen biosynthesis: 1, 1
- Escherichia coli serotype O:52 O antigen biosynthesis: 1, 1
- Escherichia coli serotype O:2 O antigen biosynthesis: 1, 1
- Escherichia coli serotype O:104 O antigen biosynthesis: 1, 1
- Escherichia coli serotype O:9 O antigen biosynthesis: 1, 1
- Salmonella enterica serotype O:39 O antigen biosynthesis: 1, 1
- D-glucarate degradation II: 1, 2
- trehalose degradation IV: 1, 1
- D-gluconate degradation: 1, 1
- sorbitol biosynthesis II: 1, 1
- chitin degradation I (archaea): 1, 1
- L-glutamine degradation II: 1, 2
- L-asparagine biosynthesis III (tRNA-dependent): 1, 11
- L-glutamine degradation I: 1, 11
- glutaminyl-tRNAgln biosynthesis via transamidation: 1, 11
- L-glutamine biosynthesis I: 1, 1
- ammonia assimilation cycle I: 1, 1
- ammonia assimilation cycle II: 1, 1
- homoglutathione biosynthesis: 1, 1
- ergothioneine biosynthesis I (bacteria): 1, 1
- L-glutamate degradation IX (via 4-aminobutanoate): 1, 2
- L-glutamate biosynthesis III: 1, 3
- ethylene glycol degradation: 1, 1
- glycolate and glyoxylate degradation III: 1, 1
- glycine biosynthesis I: 1, 1
- glycine betaine degradation II (mammalian): 1, 1
- glutathionylspermidine biosynthesis: 1, 1
- preQ0 biosynthesis: 1, 1
- toxoflavin biosynthesis: 1, 1
- guanine and guanosine salvage III: 1, 1
- guanine and guanosine salvage II: 1, 2
- 6-hydroxymethyl-dihydropterin diphosphate biosynthesis V (Pyrococcus): 1, 1
- heme a biosynthesis: 1, 1
- acyl carrier protein activation: 1, 3
- L-methionine salvage from L-homocysteine: 1, 1
- 4-hydroxymandelate degradation: 1, 2
- mono-trans, poly-cis decaprenyl phosphate biosynthesis: 1, 1
- salicylate biosynthesis I: 1, 2
- Kdo transfer to lipid IVA II: 1, 1
- Kdo transfer to lipid IVA I: 1, 1
- lactose degradation II: 1, 2
- L-rhamnose degradation II: 1, 1
- L-lactaldehyde degradation (aerobic): 1, 1
- L-lactaldehyde degradation (anaerobic): 1, 1
- PWY0-1601: 1, 2
- desferrioxamine E biosynthesis: 1, 2
- bisucaberin biosynthesis: 1, 2
- desferrioxamine B biosynthesis: 1, 2
- aminopropylcadaverine biosynthesis: 1, 2
- lupanine biosynthesis: 1, 2
- mupirocin biosynthesis: 1, 1
- fatty acid biosynthesis (plant mitochondria): 1, 1
- D-xylose degradation IV: 1, 2
- L-arabinose degradation IV: 1, 2
- mandelate degradation I: 1, 2
- mannitol cycle: 1, 1
- mannitol degradation I: 1, 1
- mannitol degradation II: 1, 1
- PWY3O-1743: 1, 1
- mannitol biosynthesis: 1, 1
- L-cysteine degradation III: 1, 1
- phenylmercury acetate degradation: 1, 1
- L-histidine degradation III: 1, 1
- L-glutamate degradation VI (to pyruvate): 1, 1
- conversion of succinate to propanoate: 1, 1
- propanoyl CoA degradation I: 1, 1
- S-methyl-5'-thioadenosine degradation IV: 1, 1
- S-methyl-5'-thioadenosine degradation I: 1, 1
- catechol degradation to beta-ketoadipate: 1, 2
- myo-inositol biosynthesis: 1, 1
- N-acetylglucosamine degradation II: 1, 1
- PWY-8148: 1, 1
- Fe(II) oxidation: 1, 14
- menaquinol-4 biosynthesis II: 1, 13
- CMP-N-acetylneuraminate biosynthesis I (eukaryotes): 1, 2
- aldoxime degradation: 1, 1
- nitrate reduction IV (dissimilatory): 1, 10
- L-ornithine degradation II (Stickland reaction): 1, 3
- methylgallate degradation: 1, 2
- syringate degradation: 1, 2
- protocatechuate degradation I (meta-cleavage pathway): 1, 2
- chloramphenicol biosynthesis: 1, 2
- phosphopantothenate biosynthesis II: 1, 1
- superpathway of coenzyme A biosynthesis III (mammals): 1, 1
- Methanobacterium thermoautotrophicum biosynthetic metabolism: 1, 1
- D-sorbitol biosynthesis I: 1, 1
- sucrose biosynthesis III: 1, 1
- sulfoacetaldehyde degradation I: 1, 1
- sulfolactate degradation II: 1, 1
- superpathway of phospholipid biosynthesis II (plants): 1, 1
- streptomycin biosynthesis: 1, 1
- CDP-6-deoxy-D-gulose biosynthesis: 1, 1
- starch degradation III: 1, 1
- 3-dimethylallyl-4-hydroxybenzoate biosynthesis: 1, 1
- beta-alanine biosynthesis II: 1, 1
- (S)-propane-1,2-diol degradation: 1, 2
- PRPP biosynthesis: 1, 1
- 4-amino-2-methyl-5-diphosphomethylpyrimidine biosynthesis: 1, 1
- hydroxymethylpyrimidine salvage: 1, 1
- L-arginine degradation VI (arginase 2 pathway): 1, 1
- L-proline biosynthesis III: 1, 1
- reductive monocarboxylic acid cycle: 1, 3
- queuosine biosynthesis II (queuine salvage): 1, 1
- L-glutamate degradation XI (reductive Stickland reaction): 1, 2
- succinate fermentation to butanoate: 1, 2
- NADH to fumarate electron transfer: 1, 4
- roseoflavin biosynthesis: 1, 1
- ribose phosphorylation: 1, 1
- putrescine degradation III: 1, 1
- L-phenylalanine degradation IV (mammalian, via side chain): 1, 3
- L-phenylalanine degradation III: 1, 3
- L-phenylalanine degradation II (anaerobic): 1, 3
- L-phenylalanine degradation VI (Stickland reaction): 1, 3
- D-myo-inositol (1,4,5)-trisphosphate degradation: 1, 1
- pyochelin biosynthesis: 1, 1
- pseudomonine biosynthesis: 1, 1
- salicylate degradation IV: 1, 1
- thymine degradation: 1, 1
- 8-amino-7-oxononanoate biosynthesis I: 1, 1
- 8-amino-7-oxononanoate biosynthesis IV: 1, 1
- 8-amino-7-oxononanoate biosynthesis II: 1, 1
- (R)-cysteate degradation: 1, 1
- coenzyme M biosynthesis II: 1, 1
- sulfolactate degradation III: 1, 1
- acetan biosynthesis: 1, 1
- xanthan biosynthesis: 1, 1
- CMP phosphorylation: 1, 1
- hydrogen production V: 1, 6
- starch degradation II: 1, 1
- thiamine diphosphate biosynthesis III (Staphylococcus): 1, 1
- chitin degradation III (Serratia): 1, 1
- selenate reduction: 1, 2
- lipoate biosynthesis and incorporation (yeast): 1, 1
- heptadecane biosynthesis: 1, 1
- L-phenylalanine degradation V: 1, 1
- tunicamycin biosynthesis: 1, 7
- ethylene biosynthesis II (microbes): 1, 1
- L-arginine degradation I (arginase pathway): 1, 1
- phospholipid remodeling (phosphatidylethanolamine, yeast): 1, 2
- methylwyosine biosynthesis: 1, 1
- 7-(3-amino-3-carboxypropyl)-wyosine biosynthesis: 1, 1
- (5R)-carbapenem carboxylate biosynthesis: 1, 1
- L-serine degradation: 1, 3
- L-cysteine degradation II: 1, 1
- Rapoport-Luebering glycolytic shunt: 1, 3
- L-tryptophan degradation II (via pyruvate): 1, 1
- glycerol-3-phosphate to hydrogen peroxide electron transport: 1, 4
- D-arginine degradation: 1, 1
- ursodeoxycholate biosynthesis (bacteria): 1, 1
- 5-hexynoate biosynthesis: 1, 1
- L-cysteine biosynthesis II (tRNA-dependent): 1, 2
- triclosan resistance: 1, 1
- echinomycin and triostin A biosynthesis: 1, 4
- Arg/N-end rule pathway (eukaryotic): 1, 1
- dimethyl sulfide degradation II (oxidation): 1, 1
- lupulone and humulone biosynthesis: 1, 1
- colupulone and cohumulone biosynthesis: 1, 1
- adlupulone and adhumulone biosynthesis: 1, 1
- sulfide oxidation IV (metazoa): 1, 2
- petrobactin biosynthesis: 1, 1
- cyanuric acid degradation II: 1, 2
- urea degradation I: 1, 2
- cyanuric acid degradation I: 1, 2
- cellulose degradation II (fungi): 1, 2
- shikimate degradation II: 1, 1
- anandamide biosynthesis I: 1, 2
- 9-decynoate biosynthesis: 1, 1
- cytidylyl molybdenum cofactor sulfurylation: 1, 2
- acrylate degradation II: 1, 1
- Kdo transfer to lipid IVA (P. gingivalis): 1, 1
- trehalose biosynthesis V: 1, 1
- beta-alanine biosynthesis IV: 1, 1
- beta-alanine biosynthesis I: 1, 1
- gamma-glutamyl cycle: 1, 1
- sterculate biosynthesis: 1, 1
- glycogen biosynthesis II (from UDP-D-Glucose): 1, 1
- 2-oxoisovalerate decarboxylation to isobutanoyl-CoA: 1, 1
- phosphatidylcholine acyl editing: 1, 2
- wax esters biosynthesis II: 1, 2
- alkane biosynthesis II: 1, 2
- long chain fatty acid ester synthesis (engineered): 1, 2
- long-chain fatty acid activation: 1, 2
- oleate beta-oxidation (isomerase-dependent, yeast): 1, 2
- methylglyoxal degradation VI: 1, 1
- isopropylamine degradation: 1, 4
- octaprenyl diphosphate biosynthesis: 1, 1
- ubiquinol-7 biosynthesis (eukaryotic): 1, 1
- ubiquinol-7 biosynthesis (prokaryotic): 1, 1
- ubiquinol-10 biosynthesis (eukaryotic): 1, 1
- ubiquinol-10 biosynthesis (prokaryotic): 1, 1
- dibenzothiophene desulfurization: 1, 1
- sphingosine and sphingosine-1-phosphate metabolism: 1, 2
- ceramide and sphingolipid recycling and degradation (yeast): 1, 2
- stearate biosynthesis I (animals and fungi): 1, 2
- linoleate biosynthesis II (animals): 1, 2
- oleate biosynthesis I (plants): 1, 2
- dimethylsulfoniopropanoate biosynthesis II (Spartina): 1, 1
- dimethylsulfoniopropanoate biosynthesis I (Wollastonia): 1, 1
- arsenate detoxification I: 1, 1
- arsenate detoxification III: 1, 1
- arsenic detoxification (yeast): 1, 1
- arsenic detoxification (plants): 1, 1
- 3,5-dichlorocatechol degradation: 1, 1
- 3-chlorocatechol degradation I (ortho): 1, 1
- 4,5-dichlorocatechol degradation: 1, 1
- 3,4,6-trichlorocatechol degradation: 1, 1
- DIBOA-glucoside biosynthesis: 1, 2
- guanylyl molybdenum cofactor biosynthesis: 1, 2
- taurine degradation IV: 1, 1
- L-alanine biosynthesis III: 1, 2
- molybdopterin biosynthesis: 1, 2
- tRNA-uridine 2-thiolation (mammalian mitochondria): 1, 2
- tRNA-uridine 2-thiolation (yeast mitochondria): 1, 2
- tRNA-uridine 2-thiolation (cytoplasmic): 1, 2
- tRNA-uridine 2-thiolation (thermophilic bacteria): 1, 2
- methanol oxidation to carbon dioxide: 1, 6
- nitrate reduction VIII (dissimilatory): 1, 6
- pyruvate fermentation to acetate VIII: 1, 1
- hydrogen oxidation I (aerobic): 1, 7
- GDP-D-glycero-alpha-D-manno-heptose biosynthesis: 1, 1
- candicidin biosynthesis: 1, 4
- cyanate degradation: 1, 1
- hydrogen to trimethylamine N-oxide electron transfer: 1, 6
- D-lactate to cytochrome bo oxidase electron transfer: 1, 3
- pseudouridine degradation: 1, 1
- cis-zeatin biosynthesis: 1, 1
- glucose degradation (oxidative): 1, 1
- alkylnitronates degradation: 1, 2
- 5'-deoxyadenosine degradation II: 1, 1
- glutathione-glutaredoxin redox reactions: 1, 2
- theophylline degradation: 1, 3
- caffeine degradation III (bacteria, via demethylation): 1, 3
- actinorhodin biosynthesis: 1, 9
- succinate to plastoquinol oxidase: 1, 3
- succinate to chytochrome c oxidase via cytochrome c6: 1, 3
- succinate to cytochrome c oxidase via plastocyanin: 1, 3
- ubiquinol-6 biosynthesis from 4-aminobenzoate (yeast): 1, 1
- ubiquinol-6 biosynthesis from 4-hydroxybenzoate (eukaryotic): 1, 1
- leukotriene biosynthesis: 1, 1
- L-methionine degradation I (to L-homocysteine): 1, 2
- 2'-deoxymugineic acid phytosiderophore biosynthesis: 1, 2
- ethylene biosynthesis I (plants): 1, 2
- S-adenosyl-L-methionine biosynthesis: 1, 2
- spermine biosynthesis: 1, 1
- sedoheptulose bisphosphate bypass: 1, 2
- N-3-oxalyl-L-2,3-diaminopropanoate biosynthesis: 1, 1
- D-cycloserine biosynthesis: 1, 1
- shikimate degradation I: 1, 1
- D-sorbitol degradation II: 1, 2
- pyruvate fermentation to acetate V: 1, 1
- pyruvate fermentation to acetate VI: 1, 1
- nicotine degradation II (pyrrolidine pathway): 1, 1
- 4-hydroxyphenylacetate degradation: 1, 1
- dissimilatory sulfate reduction I (to hydrogen sufide)): 1, 2
- assimilatory sulfate reduction II: 1, 2
- sulfite oxidation III: 1, 2
- ethylene biosynthesis III (microbes): 1, 3
- thiamine diphosphate biosynthesis IV (eukaryotes): 1, 1
- acyl-CoA hydrolysis: 1, 2
- thioredoxin pathway: 1, 1
- thiosulfate disproportionation IV (rhodanese): 1, 2
- L-threonine degradation V: 1, 3
- aminopropanol phosphate biosynthesis II: 1, 1
- L-threonine degradation III (to methylglyoxal): 1, 1
- glycine biosynthesis IV: 1, 1
- trehalose biosynthesis II: 1, 1
- trehalose biosynthesis III: 1, 1
- L-tryptophan degradation XIII (Stickland reaction): 1, 2
- indole-3-acetate biosynthesis VI (bacteria): 1, 2
- L-tryptophan degradation IV (via indole-3-lactate): 1, 2
- L-tryptophan degradation VIII (to tryptophol): 1, 2
- indole-3-acetate biosynthesis II: 1, 2
- L-tyrosine degradation V (Stickland reaction): 1, 2
- L-tyrosine degradation III: 1, 2
- rosmarinic acid biosynthesis I: 1, 2
- (S)-reticuline biosynthesis I: 1, 2
- L-tyrosine degradation I: 1, 2
- 4-hydroxyphenylpyruvate biosynthesis: 1, 2
- L-tyrosine degradation IV (to 4-methylphenol): 1, 2
- L-tyrosine degradation II: 1, 2
- atromentin biosynthesis: 1, 2
- 4-hydroxybenzoate biosynthesis I (eukaryotes): 1, 2
- colanic acid building blocks biosynthesis: 1, 1
- superpathway of UDP-glucose-derived O-antigen building blocks biosynthesis: 1, 1
- UDP-alpha-D-galactose biosynthesis: 1, 1
- mycolyl-arabinogalactan-peptidoglycan complex biosynthesis: 1, 1
- UDP-alpha-D-glucuronate biosynthesis (from UDP-glucose): 1, 1
- teichuronic acid biosynthesis (B. subtilis 168): 1, 1
- pyrimidine nucleobases salvage I: 1, 1
- allantoin degradation to glyoxylate II: 1, 1
- allantoin degradation to glyoxylate I: 1, 1
- allantoin degradation to glyoxylate III: 1, 1
- xylitol degradation: 1, 1
- D-arabitol degradation: 1, 1